One subsystem of Path2Models BMID000000140918, a genome-scale metabolic model of Symbiobacterium thermophilum (strain T / IAM 14863): 23 reactions and 20 genes.
The model assigns no subsystems; reactions are grouped by the KEGG pathway of their KEGG reaction, so a group may be only a fragment of its pathway. Arrows are two-way because the pipeline did not curate directions.

- H(+) + NADH(2-) + acetoacetyl-CoA(4-) <=> (S)-3-hydroxybutanoyl-CoA(4-) + NAD(+) in the intracellular. (S)-3-Hydroxybutanoyl-CoA:NAD+ oxidoreductase (EC 1.1.1.157, 1.1.1.211, 1.1.1.35), encoded by STH3012 or STH214 or STH2584 or STH2912.
- H2O + crotonoyl-CoA(4-) <=> (S)-3-hydroxybutanoyl-CoA(4-) in the intracellular. (S)-3-Hydroxybutanoyl-CoA hydro-lyase (EC 4.2.1.-, 4.2.1.116, 4.2.1.17, 4.2.1.55), encoded by STH212 or MetaCyc_GJMM_228_MONOMER or MetaCyc_GJMM_229_MONOMER or MetaCyc_GJMM_1646_MONOMER.
- H(+) + NADH(2-) + 3-oxohexanoyl-CoA <=> (S)-3-hydroxyhexanoyl-CoA + NAD(+) in the intracellular. (S)-hydroxyhexanoyl-CoA:NAD+ oxidoreductase (EC 1.1.1.211, 1.1.1.35), encoded by STH3012.
- H2O + trans-hex-2-enoyl-CoA <=> (S)-3-hydroxyhexanoyl-CoA in the intracellular. (S)-Hydroxyhexanoyl-CoA hydro-lyase (EC 4.2.1.-, 4.2.1.17, 4.2.1.74), encoded by STH212.
- H(+) + NADH(2-) + 3-oxooctanoyl-CoA <=> (S)-3-hydroxyoctanoyl-CoA + NAD(+) in the intracellular. (S)-hydroxyoctanoyl-CoA:NAD+ oxidoreductase (EC 1.1.1.211, 1.1.1.35), encoded by STH3012.
- H2O + trans-oct-2-enoyl-CoA <=> (S)-3-hydroxyoctanoyl-CoA in the intracellular. (S)-Hydroxyoctanoyl-CoA hydro-lyase (EC 4.2.1.17, 4.2.1.74), encoded by STH212.
- H(+) + NADH(2-) + 3-oxodecanoyl-CoA <=> (S)-3-hydroxydecanoyl-CoA + NAD(+) in the intracellular. (S)-hydroxydecanoyl-CoA:NAD+ oxidoreductase (EC 1.1.1.211, 1.1.1.35), encoded by STH3012.
- H2O + trans-dec-2-enoyl-CoA <=> (S)-3-hydroxydecanoyl-CoA in the intracellular. (S)-Hydroxydecanoyl-CoA hydro-lyase (EC 4.2.1.17, 4.2.1.74), encoded by STH212 or MetaCyc_GJMM_228_MONOMER or MetaCyc_GJMM_229_MONOMER or MetaCyc_GJMM_1646_MONOMER.
- H(+) + NADH(2-) + 3-oxolauroyl-CoA <=> (S)-3-hydroxylauroyl-CoA + NAD(+) in the intracellular. (S)-3-hydroxydodecanoyl-CoA:NAD+ oxidoreductase (EC 1.1.1.211, 1.1.1.35), encoded by STH3012.
- H2O + trans-dodec-2-enoyl-CoA(4-) <=> (S)-3-hydroxylauroyl-CoA in the intracellular. (S)-3-Hydroxydodecanoyl-CoA hydro-lyase (EC 4.2.1.17, 4.2.1.74), encoded by STH212.
- H(+) + NADH(2-) + aldehyde <=> NAD(+) + a primary alcohol in the intracellular. primary_alcohol:NAD+ oxidoreductase (EC 1.1.1.1, 1.1.1.71), encoded by STH2049.
- H(+) + NADH(2-) + 3-oxotetradecanoyl-CoA <=> (S)-3-hydroxytetradecanoyl-CoA + NAD(+) in the intracellular. (S)-3-Hydroxytetradecanoyl-CoA:NAD+ oxidoreductase (EC 1.1.1.211, 1.1.1.35), encoded by STH3012.
- H2O + trans-tetradec-2-enoyl-CoA <=> (S)-3-hydroxytetradecanoyl-CoA in the intracellular. (S)-3-Hydroxytetradecanoyl-CoA hydro-lyase (EC 4.2.1.17, 4.2.1.74), encoded by STH212.
- H(+) + NADH(2-) + 3-oxopalmitoyl-CoA(4-) <=> NAD(+) + (S)-3-hydroxypalmitoyl-CoA in the intracellular. (S)-3-Hydroxyhexadecanoyl-CoA:NAD+ oxidoreductase (EC 1.1.1.211, 1.1.1.35), encoded by STH3012.
- H2O + (E)-hexadec-2-enoyl-CoA <=> (S)-3-hydroxypalmitoyl-CoA in the intracellular. (S)-3-Hydroxyhexadecanoyl-CoA hydro-lyase (EC 4.2.1.17, 4.2.1.74), encoded by STH212.
- CoA + 3-oxohexanoyl-CoA <=> acetyl-CoA(4-) + butanoyl-CoA in the intracellular. butanoyl-CoA:acetyl-CoA C-butanoyltransferase (EC 2.3.1.155, 2.3.1.16, 2.3.1.9), encoded by STH2913 or STH720 or STH725 or STH804 or STH3011.
- CoA + 3-oxooctanoyl-CoA <=> acetyl-CoA(4-) + hexanoyl-CoA in the intracellular. Hexanoyl-CoA:acetyl-CoA C-acyltransferase (EC 2.3.1.155, 2.3.1.16, 2.3.1.9), encoded by STH3011.
- CoA + 3-oxodecanoyl-CoA <=> acetyl-CoA(4-) + octanoyl-CoA(4-) in the intracellular. Octanoyl-CoA:acetyl-CoA C-acyltransferase (EC 2.3.1.155, 2.3.1.16, 2.3.1.9), encoded by STH3011.
- CoA + 3-oxolauroyl-CoA <=> acetyl-CoA(4-) + decanoyl-CoA in the intracellular. Decanoyl-CoA:acetyl-CoA C-acyltransferase (EC 2.3.1.155, 2.3.1.16, 2.3.1.9), encoded by STH3011.
- CoA + 3-oxotetradecanoyl-CoA <=> acetyl-CoA(4-) + lauroyl-CoA(4-) in the intracellular. Lauroyl-CoA:acetyl-CoA C-acyltransferase (EC 2.3.1.155, 2.3.1.16, 2.3.1.9), encoded by STH3011.
- CoA + 3-oxopalmitoyl-CoA(4-) <=> acetyl-CoA(4-) + myristoyl-CoA(4-) in the intracellular. myristoyl-CoA:acetylCoA C-myristoyltransferase (EC 2.3.1.155, 2.3.1.16, 2.3.1.9), encoded by STH3011.
- CoA + acetoacetyl-CoA(4-) <=> 2 acetyl-CoA(4-) in the intracellular. Acetyl-CoA:acetyl-CoA C-acetyltransferase (EC 2.3.1.16, 2.3.1.9), encoded by STH2913 or STH720 or STH725 or STH804.
- diphosphate(3-) + AMP + palmitoyl-CoA <=> palmitate + CoA + ATP in the intracellular. Palmitate:CoA ligase (AMP-forming) (EC 6.2.1.12, 6.2.1.3), encoded by STH3016 or STH619 or STH704 or MetaCyc_GJMM_663_MONOMER or MetaCyc_GJMM_857_MONOMER or MetaCyc_GJMM_3115_MONOMER.

Genes: STH3012, STH214, STH2584, STH2912, STH212, MetaCyc_GJMM_228_MONOMER, MetaCyc_GJMM_229_MONOMER, MetaCyc_GJMM_1646_MONOMER, STH2913, STH720, STH725, STH804, STH3011, STH2049, STH3016, STH619, STH704, MetaCyc_GJMM_663_MONOMER, MetaCyc_GJMM_857_MONOMER, MetaCyc_GJMM_3115_MONOMER

Subsystem: Fatty acid degradation